Biosynthesis of amino acids in Rhodotorula toruloides NP11
Subsystem of Rhodosporidium toruloides-GEM_v1.3.0 (SysBioChalmers/MESBcourse), a genome-scale metabolic model of Rhodotorula toruloides NP11. It holds 138 reactions and 107 genes.

1. 2-deoxy-D-arabino-heptulosonate 7-phosphate synthetase, EC 2.5.1.54
   D-erythrose 4-phosphate + H2O + phosphoenolpyruvate → 7-phospho-2-dehydro-3-deoxy-D-arabino-heptonic acid + phosphate  (mitochondrion)
   Genes: RHTO_02272 or RHTO_03757
   Rhea 14717; KEGG R01826; MetaNetX MNXR97218
   Note: Included by getModelFromHomology

2. 2-methylcitrate synthase, EC 2.3.3.1
   H2O + oxaloacetate + propionyl-CoA → 2-methylcitrate + CoA + H+  (mitochondrion)
   Genes: RHTO_06409
   KEGG R00931; MetaNetX MNXR138584
   Note: Included by getModelFromHomology

3. 2-oxo-4-methyl-3-carboxypentanoate decarboxylation, EC 2.6.1.42
   (2S)-2-isopropyl-3-oxosuccinate + H+ → 4-methyl-2-oxopentanoate + CO2  (mitochondrion)
   Genes: RHTO_08045
   Rhea 25078; KEGG R01652; MetaNetX MNXR102180
   Note: Included by getModelFromHomology

4. leucine transaminase, EC 2.6.1.42
   2-oxoglutarate + L-leucine ⇌ 4-methyl-2-oxopentanoate + L-glutamate  (mitochondrion)
   Genes: RHTO_08045
   Rhea 18321; KEGG R01090; MetaNetX MNXR96229
   Note: Included by getModelFromHomology

5. acteylornithine transaminase, EC 2.6.1.11
   2-acetamido-5-oxopentanoate + L-glutamate → 2-oxoglutarate + N(2)-acetyl-L-ornithine  (mitochondrion)
   Genes: RHTO_07003
   Rhea 18049; KEGG R02283; MetaNetX MNXR95388
   Note: Included by getModelFromHomology

6. isoleucine transaminase, EC 2.6.1.42
   2-oxoglutarate + L-isoleucine ⇌ (S)-3-methyl-2-oxopentanoate + L-glutamate  (mitochondrion)
   Genes: RHTO_08045
   Rhea 24801; KEGG R02199; MetaNetX MNXR96228
   Note: Included by getModelFromHomology

7. aspartate transaminase, EC 2.6.1.1
   L-glutamate + oxaloacetate → 2-oxoglutarate + L-aspartate  (mitochondrion)
   Genes: RHTO_01027
   Rhea 21824; KEGG R00355; MetaNetX MNXR96079
   Note: Included by getModelFromHomology

8. L-alanine transaminase, EC 2.6.1.2
   2-oxoglutarate + L-alanine ⇌ L-glutamate + pyruvate  (mitochondrion)
   Genes: RHTO_04103
   Rhea 19453; KEGG R00258; MetaNetX MNXR95698
   Note: Included by getModelFromHomology

9. N-acteylglutamate synthase, EC 2.3.1.1, 2.3.1.35
   acetyl-CoA + L-glutamate → CoA + H+ + N-acetyl-L-glutamate  (mitochondrion)
   Genes: RHTO_05134
   Rhea 24292; KEGG R00259; MetaNetX MNXR95259
   Note: Included by getModelFromHomology

10. acetylglutamate kinase, EC 1.2.1.38, 2.7.2.8
   ATP + N-acetyl-L-glutamate → ADP + N-acetyl-L-gamma-glutamyl phosphate  (mitochondrion)
   Genes: RHTO_01392
   Rhea 14629; KEGG R02649; MetaNetX MNXR95256
   Note: Included by getModelFromHomology

11. N-acetyl-g-glutamyl-phosphate reductase, EC 1.2.1.38, 2.7.2.8
   H+ + N-acetyl-L-gamma-glutamyl phosphate + NADPH → 2-acetamido-5-oxopentanoate + NADP(+) + phosphate  (mitochondrion)
   Genes: RHTO_01392
   Rhea 21588; KEGG R03443; MetaNetX MNXR95530
   Note: Included by getModelFromHomology

12. isocitrate dehydrogenase, EC 1.1.1.42
   isocitrate + NADP(+) → 2-oxoglutarate + CO2 + NADPH  (mitochondrion)
   Genes: RHTO_04315
   Rhea 19629; KEGG R00267; MetaNetX MNXR100781;MNXR115983
   Note: Included by getModelFromHomology

13. L-erythro-4-hydroxyglutamate:2-oxoglutarate aminotransferase, EC 2.6.1.1
   2-oxoglutarate + erythro-4-hydroxy-L-glutamic acid → 4-hydroxy-2-oxoglutarate + L-glutamate  (mitochondrion)
   Genes: RHTO_01027
   MetaNetX MNXR97908
   Note: Included by getModelFromHomology

14. ornithine transacetylase, EC 2.3.1.1, 2.3.1.35
   L-glutamate + N(2)-acetyl-L-ornithine → N-acetyl-L-glutamate + ornithine  (mitochondrion)
   Genes: RHTO_05134
   Rhea 15349; KEGG R02282; MetaNetX MNXR102221
   Note: Included by getModelFromHomology

15. valine transaminase, mitochondiral, EC 2.6.1.42
   2-oxoglutarate + L-valine ⇌ 3-methyl-2-oxobutanoate + L-glutamate  (mitochondrion)
   Genes: RHTO_08045
   Rhea 24813; KEGG R01214; MetaNetX MNXR96230
   Note: Included by getModelFromHomology

16. 2-isopropylmalate synthase, EC 2.3.3.13
   3-methyl-2-oxobutanoate + acetyl-CoA + H2O → 2-isopropylmalate + CoA + H+  (mitochondrion)
   Genes: RHTO_03109
   Rhea 21524; KEGG R01213; MetaNetX MNXR100879;MNXR132738
   Note: Included by getModelFromHomology

17. homocitrate synthase, EC 2.3.3.14
   2-oxoglutarate + acetyl-CoA + H2O → CoA + H+ + homocitrate  (mitochondrion)
   Genes: RHTO_06979
   Rhea 12929; KEGG R00271; MetaNetX MNXR106445;MNXR141692
   Note: Included by getModelFromHomology

18. 2-methylcitrate dehydratase, EC 4.2.1.36
   homocitrate ⇌ but-1-ene-1,2,4-tricarboxylic acid + H2O  (mitochondrion)
   Genes: RHTO_05318
   Rhea 26101;26105; KEGG R03444; MetaNetX MNXR108174;MNXR141287
   Note: Included by getModelFromHomology

19. homoacontinate hydratase, EC 4.2.1.36
   but-1-ene-1,2,4-tricarboxylic acid + H2O ⇌ homoisocitrate  (mitochondrion)
   Genes: RHTO_00539 or RHTO_05318 or RHTO_08030
   Rhea 15485; KEGG R04371; MetaNetX MNXR100552;MNXR138505
   Note: Included by getModelFromHomology

20. homoisocitrate dehydrogenase, EC 1.1.1.87
   homoisocitrate + NAD → 2-oxoadipic acid + CO2 + H+ + NADH  (mitochondrion)
   Genes: RHTO_06717
   Rhea 11900; KEGG R01934; MetaNetX MNXR107239;MNXR139078
   Note: Manual curation

21. 2-aceto-2-hydroxybutanoate synthase, EC 2.2.1.6
   2-oxobutanoate + H+ + pyruvate → (S)-2-acetyl-2-hydroxybutanoate + CO2  (mitochondrion)
   Genes: (RHTO_03988 and RHTO_03298) or RHTO_03298
   Rhea 27654; KEGG R08648; MetaNetX MNXR95260
   Note: Included by getModelFromHomology

22. ketol-acid reductoisomerase (2-aceto-2-hydroxybutanoate), EC 1.1.1.86
   (S)-2-acetyl-2-hydroxybutanoate + H+ + NADPH → (2R,3R)-2,3-dihydroxy-3-methylpentanoate + NADP(+)  (mitochondrion)
   Genes: RHTO_04566
   Rhea 13493; MetaNetX MNXR100902
   Note: Included by getModelFromHomology

23. dihydroxy-acid dehydratase (2,3-dihydroxy-3-methylpentanoate), EC 4.2.1.9
   (2R,3R)-2,3-dihydroxy-3-methylpentanoate → (S)-3-methyl-2-oxopentanoate + H2O  (mitochondrion)
   Genes: RHTO_06694 or RHTO_08062
   Rhea 27694; KEGG R05070; MetaNetX MNXR97359;MNXR134508
   Note: Included by getModelFromHomology

24. acetolactate synthase, EC 2.2.1.6
   H+ + 2 pyruvate → 2-acetyllactic acid + CO2  (mitochondrion)
   Genes: (RHTO_03988 and RHTO_03298) or RHTO_03298
   Rhea 20501; KEGG R00006; MetaNetX MNXR106335
   Note: Included by getModelFromHomology

25. acetohydroxy acid isomeroreductase, EC 1.1.1.86
   2-acetyllactic acid + H+ + NADPH → (R)-2,3-dihydroxy-3-methylbutanoate + NADP(+)  (mitochondrion)
   Genes: RHTO_04566
   KEGG R03051; MetaNetX MNXR107913
   Note: Included by getModelFromHomology

26. dihydroxy-acid dehydratase (2,3-dihydroxy-3-methylbutanoate), EC 4.2.1.9
   (R)-2,3-dihydroxy-3-methylbutanoate → 3-methyl-2-oxobutanoate + H2O  (mitochondrion)
   Genes: RHTO_06694 or RHTO_08062
   Rhea 24809;20936; KEGG R04441;R01209; MetaNetX MNXR97358;MNXR106867
   Note: Included by getModelFromHomology

27. 3-isopropylmalate dehydratase, EC 4.2.1.33
   (2R,3S)-3-isopropylmalate ⇌ 2-isopropylmaleic acid + H2O  (cytoplasm)
   Genes: RHTO_07040
   Rhea 10676; KEGG R04001; MetaNetX MNXR100827;MNXR141683
   Note: Included by getModelFromHomology

28. 2-isopropylmalate hydratase, EC 4.2.1.33
   2-isopropylmaleic acid + H2O ⇌ 2-isopropylmalate  (cytoplasm)
   Genes: RHTO_07040
   Rhea 16293; KEGG R03968; MetaNetX MNXR100826;MNXR132709
   Note: Included by getModelFromHomology

29. 3-isopropylmalate dehydrogenase, EC 1.1.1.85
   (2R,3S)-3-isopropylmalate + NAD → (2S)-2-isopropyl-3-oxosuccinate + H+ + NADH  (cytoplasm)
   Genes: RHTO_07196
   Rhea 10892; KEGG R04426; MetaNetX MNXR100878;MNXR142034
   Note: Included by getModelFromHomology

30. 2-oxo-4-methyl-3-carboxypentanoate decarboxylation, EC 2.6.1.42
   (2S)-2-isopropyl-3-oxosuccinate + H+ → 4-methyl-2-oxopentanoate + CO2  (cytoplasm)
   Genes: RHTO_05760
   Rhea 25078; KEGG R01652; MetaNetX MNXR102180
   Note: Included by getModelFromHomology

31. leucine transaminase, EC 2.6.1.42
   2-oxoglutarate + L-leucine ⇌ 4-methyl-2-oxopentanoate + L-glutamate  (cytoplasm)
   Genes: RHTO_05760
   Rhea 18321; KEGG R01090; MetaNetX MNXR96229
   Note: Included by getModelFromHomology

32. 2-aminoadipate transaminase, EC 2.6.1.39, 2.6.1.57, 2.6.1.7
   2-oxoadipic acid + L-glutamate ⇌ 2-oxoglutarate + L-2-aminoadipate  (cytoplasm)
   Genes: RHTO_07353
   Rhea 12601; KEGG R01939; MetaNetX MNXR95160
   Note: Included by getModelFromHomology

33. aspartate transaminase, EC 2.6.1.1
   2-oxoglutarate + L-aspartate ⇌ L-glutamate + oxaloacetate  (cytoplasm)
   Genes: RHTO_00425
   Rhea 21824; KEGG R00355; MetaNetX MNXR96079
   Note: Included by getModelFromHomology

34. glutamate 5-kinase, EC 2.7.2.11
   ATP + L-glutamate → ADP + L-gamma-glutamyl phosphate  (cytoplasm)
   Genes: RHTO_02811
   Rhea 14877; KEGG R00239; MetaNetX MNXR100277
   Note: Included by getModelFromHomology

35. glutamate-5-semialdehyde dehydrogenase, EC 1.2.1.41
   H+ + L-gamma-glutamyl phosphate + NADPH → L-glutamic 5-semialdehyde + NADP(+) + phosphate  (cytoplasm)
   Genes: RHTO_05993
   Rhea 19541; KEGG R03313; MetaNetX MNXR99896
   Note: Included by getModelFromHomology

36. isocitrate dehydrogenase (NADP), EC 1.1.1.42
   isocitrate + NADP(+) → 2-oxoglutarate + CO2 + NADPH  (cytoplasm)
   Genes: RHTO_04315
   Rhea 19629; KEGG R00267; MetaNetX MNXR100781;MNXR115983
   Note: Included by getModelFromHomology

37. glutamate synthase (NADH2), EC 1.4.1.14
   2-oxoglutarate + H+ + L-glutamine + NADH → 2 L-glutamate + NAD  (cytoplasm)
   Genes: RHTO_00025
   Rhea 13753; KEGG R00093; MetaNetX MNXR100289
   Note: Included by getModelFromHomology

38. glutamine synthetase, EC 6.3.1.2
   ammonium + ATP + L-glutamate → ADP + H+ + L-glutamine + phosphate  (cytoplasm)
   Genes: RHTO_00673
   Rhea 16169; KEGG R00253; MetaNetX MNXR100024
   Note: Included by getModelFromHomology

39. anthranilate synthase, EC 4.1.3.27
   chorismate + L-glutamine → anthranilate + H+ + L-glutamate + pyruvate  (cytoplasm)
   Genes: RHTO_02730 and RHTO_02564
   Rhea 21732; KEGG R00986; MetaNetX MNXR95843
   Note: Included by getModelFromHomology

40. anthranilate phosphoribosyltransferase, EC 2.4.2.18
   anthranilate + PRPP → diphosphate + N-(5-phospho-beta-D-ribosyl)anthranilate  (cytoplasm)
   Genes: RHTO_07763
   Rhea 11768; KEGG R01073; MetaNetX MNXR95842
   Note: Included by getModelFromHomology

41. phosphoribosylanthranilate isomerase, EC 5.3.1.24
   N-(5-phospho-beta-D-ribosyl)anthranilate → 1-(2-carboxyphenylamino)-1-deoxy-D-ribulose 5-phosphate  (cytoplasm)
   Genes: RHTO_02564
   Rhea 21540; KEGG R03509; MetaNetX MNXR103156
   Note: Identified from homology to Yarrowia lipolytica

42. indole-3-glycerol-phosphate synthase, EC 4.1.1.48, 4.1.3.27
   1-(2-carboxyphenylamino)-1-deoxy-D-ribulose 5-phosphate + H+ → 1-C-(indol-3-yl)glycerol 3-phosphate + CO2 + H2O  (cytoplasm)
   Genes: RHTO_02564
   Rhea 23476; KEGG R03508; MetaNetX MNXR100814
   Note: Included by getModelFromHomology

43. tryptophan synthase (indoleglycerol phosphate), EC 4.2.1.20
   1-C-(indol-3-yl)glycerol 3-phosphate + L-serine → glyceraldehyde 3-phosphate + H2O + L-tryptophan  (cytoplasm)
   Genes: RHTO_04213 or RHTO_04214
   Rhea 10532; KEGG R02722; MetaNetX MNXR104343;MNXR132685
   Note: Included by getModelFromHomology

44. fructose-bisphosphate aldolase, EC 4.1.2.13
   D-fructose 1,6-bisphosphate ⇌ dihydroxyacetone phosphate + glyceraldehyde 3-phosphate  (cytoplasm)
   Genes: RHTO_03043
   Rhea 14729; KEGG R01068; MetaNetX MNXR99459;MNXR124532
   Note: Included by getModelFromHomology

45. D-fructose 1-phosphate D-glyceraldehyde-3-phosphate-lyase, EC 4.1.2.13
   D-fructose 1-phosphate ⇌ D-glyceraldehyde + dihydroxyacetone phosphate  (cytoplasm)
   Genes: RHTO_03043
   Rhea 30851; KEGG R02568; MetaNetX MNXR99460
   Note: Included by getModelFromHomology

46. sedoheptulose 1,7-bisphosphate D-glyceraldehyde-3-phosphate-lyase, EC 4.1.2.13
   sedoheptulose 1,7-bisphosphate ⇌ D-erythrose 4-phosphate + dihydroxyacetone phosphate  (cytoplasm)
   Genes: RHTO_03043
   Rhea 30167; KEGG R01829; MetaNetX MNXR99461
   Note: Included by getModelFromHomology

47. 3-deoxy-D-arabino-heptulosonate 7-phosphate synthetase, EC 2.5.1.54
   D-erythrose 4-phosphate + H2O + phosphoenolpyruvate → 7-phospho-2-dehydro-3-deoxy-D-arabino-heptonic acid + phosphate  (cytoplasm)
   Genes: RHTO_02272 or RHTO_03757
   Rhea 14717; KEGG R01826; MetaNetX MNXR97218
   Note: Included by getModelFromHomology

48. 3-dehydroquinate synthase, EC 1.1.1.25, 2.5.1.19, 2.7.1.71, 4.2.1.10, 4.2.3.4
   7-phospho-2-dehydro-3-deoxy-D-arabino-heptonic acid → 3-dehydroquinate + phosphate  (cytoplasm)
   Genes: RHTO_01057
   Rhea 21968; KEGG R03083; MetaNetX MNXR97447
   Note: Included by getModelFromHomology

49. 3-dehydroquinate dehydratase, EC 1.1.1.25, 2.5.1.19, 2.7.1.71, 4.2.1.10, 4.2.3.4
   3-dehydroquinate → 3-dehydroshikimate + H2O  (cytoplasm)
   Genes: RHTO_01057
   Rhea 21096; KEGG R03084; MetaNetX MNXR97449;MNXR125552
   Note: Included by getModelFromHomology

50. shikimate dehydrogenase, EC 1.1.1.25, 2.5.1.19, 2.7.1.71, 4.2.1.10, 4.2.3.4
   3-dehydroshikimate + H+ + NADPH → NADP(+) + shikimate  (cytoplasm)
   Genes: RHTO_01057
   Rhea 17737; KEGG R02413; MetaNetX MNXR104378
   Note: Included by getModelFromHomology

51. shikimate kinase, EC 1.1.1.25, 2.5.1.19, 2.7.1.71, 4.2.1.10, 4.2.3.4
   ATP + shikimate → 3-phosphoshikimic acid + ADP + H+  (cytoplasm)
   Genes: RHTO_01057
   Rhea 13121; KEGG R02412; MetaNetX MNXR104379
   Note: Included by getModelFromHomology

52. 3-phosphoshikimate 1-carboxyvinyltransferase, EC 1.1.1.25, 2.5.1.19, 2.7.1.71, 4.2.1.10, 4.2.3.4
   3-phosphoshikimic acid + phosphoenolpyruvate → 5-O-(1-carboxyvinyl)-3-phosphoshikimic acid + phosphate  (cytoplasm)
   Genes: RHTO_01057
   Rhea 21256; KEGG R03460; MetaNetX MNXR103226
   Note: Included by getModelFromHomology

53. chorismate synthase, EC 4.2.3.5
   5-O-(1-carboxyvinyl)-3-phosphoshikimic acid → chorismate + phosphate  (cytoplasm)
   Genes: RHTO_05784
   Rhea 21020; KEGG R01714; MetaNetX MNXR96709
   Note: Included by getModelFromHomology

54. chorismate mutase, EC 5.4.99.5
   chorismate → prephenate  (cytoplasm)
   Genes: RHTO_03895
   Rhea 13897; KEGG R01715; MetaNetX MNXR96708
   Note: Included by getModelFromHomology

55. prephenate dehydratase, EC 4.2.1.51
   H+ + prephenate → CO2 + H2O + keto-phenylpyruvate  (cytoplasm)
   Genes: RHTO_03474
   Rhea 21648; MetaNetX MNXR126086
   Note: Included by getModelFromHomology

56. phenylalanine transaminase, EC 2.6.1.39, 2.6.1.57
   2-oxoglutarate + L-phenylalanine ⇌ keto-phenylpyruvate + L-glutamate  (cytoplasm)
   Genes: RHTO_00143 or RHTO_07034
   Rhea 25152; MetaNetX MNXR126234
   Note: Identified by MENECO to produce biomass components

57. histidinol-phosphate transaminase, EC 2.6.1.9
   3-(imidazol-4-yl)-2-oxopropyl dihydrogen phosphate + L-glutamate → 2-oxoglutarate + L-histidinol phosphate  (cytoplasm)
   Genes: RHTO_06254
   Rhea 23744; KEGG R03243; MetaNetX MNXR95852
   Note: Included by getModelFromHomology

58. isoleucine transaminase, EC 2.6.1.42
   2-oxoglutarate + L-isoleucine ⇌ (S)-3-methyl-2-oxopentanoate + L-glutamate  (cytoplasm)
   Genes: RHTO_05760
   Rhea 24801; KEGG R02199; MetaNetX MNXR96228
   Note: Included by getModelFromHomology

59. phosphoserine transaminase, EC 2.6.1.52
   3-phospho-hydroxypyruvate + L-glutamate → 2-oxoglutarate + 3-phospho-serine  (cytoplasm)
   Genes: RHTO_03027
   Rhea 14329; KEGG R04173; MetaNetX MNXR103225
   Note: Included by getModelFromHomology

60. L-erythro-4-hydroxyglutamate:2-oxoglutarate aminotransferase, EC 2.6.1.1
   2-oxoglutarate + erythro-4-hydroxy-L-glutamic acid → 4-hydroxy-2-oxoglutarate + L-glutamate  (cytoplasm)
   Genes: RHTO_00425
   MetaNetX MNXR97908
   Note: Included by getModelFromHomology

61. saccharopine dehydrogenase (NADP, L-glutamate forming), EC 1.5.1.10
   H+ + L-allysine + L-glutamate + NADPH → H2O + L-saccharopine + NADP(+)  (cytoplasm)
   Genes: RHTO_04540
   Rhea 10020; KEGG R02315; MetaNetX MNXR104236
   Note: Included by getModelFromHomology

62. saccharopine dehydrogenase (NAD, L-lysine forming), EC 1.5.1.7
   H2O + L-saccharopine + NAD → 2-oxoglutarate + H+ + L-lysine + NADH  (cytoplasm)
   Genes: RHTO_03579
   Rhea 12440; KEGG R00715; MetaNetX MNXR104237
   Note: Included by getModelFromHomology

63. tryptophan transaminase, EC 2.6.1.39, 2.6.1.57
   2-oxoglutarate + L-tryptophan → indole-3-pyruvate + L-glutamate  (cytoplasm)
   Genes: RHTO_00143 or RHTO_07034
   Rhea 14093; KEGG R00684; MetaNetX MNXR104947
   Note: Identified by MENECO to produce biomass components

64. tyrosine transaminase, EC 2.6.1.39, 2.6.1.57
   3-(4-hydroxyphenyl)pyruvate + L-glutamate ⇌ 2-oxoglutarate + L-tyrosine  (cytoplasm)
   Genes: RHTO_00143 or RHTO_07034
   Rhea 15093; KEGG R00734; MetaNetX MNXR105000
   Note: Identified by MENECO to produce biomass components

65. valine transaminase, EC 2.6.1.42
   2-oxoglutarate + L-valine ⇌ 3-methyl-2-oxobutanoate + L-glutamate  (cytoplasm)
   Genes: RHTO_05760
   Rhea 24813; KEGG R01214; MetaNetX MNXR96230
   Note: Included by getModelFromHomology

66. 2-isopropylmalate synthase, EC 2.3.3.13
   3-methyl-2-oxobutanoate + acetyl-CoA + H2O → 2-isopropylmalate + CoA + H+  (cytoplasm)
   Genes: RHTO_03109
   Rhea 21524; KEGG R01213; MetaNetX MNXR100879;MNXR132738
   Note: Included by getModelFromHomology

67. phosphoserine phosphatase (L-serine), EC 3.1.3.3
   3-phospho-serine + H2O → L-serine + phosphate  (cytoplasm)
   Genes: RHTO_03868
   Rhea 21208; KEGG R00582; MetaNetX MNXR103260
   Note: Identified from homology, manual curation

68. cystathionine beta-synthase, EC 4.2.1.22
   L-homocysteine + L-serine → H2O + L-cystathionine  (cytoplasm)
   Genes: RHTO_00024
   Rhea 10112; KEGG R01290;R01289; MetaNetX MNXR97019;MNXR106903;MNXR138197;MNXR139033
   Note: Included by getModelFromHomology

69. cystathionine b-lyase, EC 4.4.1.8
   H2O + L-cystathionine → ammonium + L-homocysteine + pyruvate  (cytoplasm)
   Genes: RHTO_02122
   Rhea 13965; KEGG R01286; MetaNetX MNXR132627;MNXR138161;MNXR141666
   Note: Included by getModelFromHomology

70. 5-methyltetrahydropteroyltriglutamate-homocysteine S-methyltransferase, EC 2.1.1.14
   5-methyltetrahydropteroyltri-L-glutamic acid + L-homocysteine → L-methionine + tetrahydropteroyltri-L-glutamic acid  (cytoplasm)
   Genes: RHTO_07691
   Rhea 21196; KEGG R04405; MetaNetX MNXR101555;MNXR138611
   Note: Included by getModelFromHomology

71. methionine adenosyltransferase, EC 2.5.1.6
   ATP + H2O + L-methionine → diphosphate + phosphate + S-adenosyl-L-methionine  (cytoplasm)
   Genes: RHTO_07080
   Rhea 21080; KEGG R00177; MetaNetX MNXR101407
   Note: Included by getModelFromHomology

72. methionine synthase, EC 2.1.1.14
   5-methyltetrahydrofolate + L-homocysteine → H+ + L-methionine + THF  (cytoplasm)
   Genes: RHTO_07691
   Rhea 11172; KEGG R00946; MetaNetX MNXR138591;MNXR139019;MNXR141853
   Note: Included by getModelFromHomology

73. glycine hydroxymethyltransferase, EC 2.1.2.1
   L-serine + THF ⇌ 5,10-methylenetetrahydrofolate + H2O + L-glycine  (cytoplasm)
   Genes: RHTO_04131
   Rhea 15481; MetaNetX MNXR100142;MNXR124474
   Note: Included by getModelFromHomology

74. pyruvate carboxylase, EC 6.4.1.1
   ATP + bicarbonate + pyruvate → ADP + H+ + oxaloacetate + phosphate  (cytoplasm)
   Genes: RHTO_01350 or RHTO_01732 or RHTO_02628
   Rhea 20844; KEGG R00344; MetaNetX MNXR102391
   Note: Included by getModelFromHomology

75. cystathionine g-lyase, EC 4.4.1.1
   H2O + L-cystathionine → 2-oxobutanoate + ammonium + L-cysteine  (cytoplasm)
   Genes: RHTO_01498 or RHTO_02122
   Rhea 14005; KEGG R01001; MetaNetX MNXR97012;MNXR134246
   Note: Included by getModelFromHomology

76. cystathionine gamma-synthase, EC 2.5.1.48
   L-cysteine + O-acetyl-L-homoserine → acetate + H+ + L-cystathionine  (cytoplasm)
   Genes: RHTO_00815
   Rhea 30931; KEGG R03217; MetaNetX MNXR95637;MNXR134353
   Note: Included by getModelFromHomology

77. O-succinylhomoserine lyase (L-cysteine), EC 4.4.1.1
   L-cysteine + O-succinyl-L-homoserine ⇌ H+ + L-cystathionine + succinate  (cytoplasm)
   Genes: RHTO_00815 or RHTO_01498 or RHTO_02122
   Rhea 20397; KEGG R03260;R02508; MetaNetX MNXR104380;MNXR107552
   Note: Included by getModelFromHomology

78. L-serine deaminase, EC 4.3.1.17, 4.3.1.19
   L-serine → ammonium + pyruvate  (cytoplasm)
   Genes: RHTO_04169
   Rhea 19169; KEGG R00220;R00223; MetaNetX MNXR104339
   Note: Included by getModelFromHomology

79. histidinol-phosphatase, EC 3.1.3.15
   H2O + L-histidinol phosphate → L-histidinol + phosphate  (cytoplasm)
   Genes: RHTO_06924
   Rhea 14465; KEGG R03013; MetaNetX MNXR100642
   Note: Included by getModelFromHomology

80. histidinol dehydrogenase, EC 1.1.1.23, 3.5.4.19, 3.6.1.31
   H2O + L-histidinol + 2 NAD → 3 H+ + L-histidine + 2 NADH  (cytoplasm)
   Genes: RHTO_00518
   Rhea 20641; KEGG R01158; MetaNetX MNXR100587
   Note: Included by getModelFromHomology

81. transaldolase, EC 2.2.1.2
   glyceraldehyde 3-phosphate + sedoheptulose 7-phosphate ⇌ D-erythrose 4-phosphate + D-fructose 6-phosphate  (cytoplasm)
   Genes: RHTO_06955
   Rhea 17053; KEGG R01827; MetaNetX MNXR104715
   Note: Included by getModelFromHomology

82. transketolase 2, EC 2.2.1.1
   D-erythrose 4-phosphate + D-xylulose 5-phosphate ⇌ D-fructose 6-phosphate + glyceraldehyde 3-phosphate  (cytoplasm)
   Genes: RHTO_03248 or RHTO_03251
   Rhea 27626; KEGG R01830; MetaNetX MNXR104869
   Note: Included by getModelFromHomology

83. phosphofructokinase, EC 2.7.1.11
   ATP + D-fructose 6-phosphate → ADP + D-fructose 1,6-bisphosphate + H+  (cytoplasm)
   Genes: RHTO_00494
   Rhea 16109; MetaNetX MNXR102507
   Note: Included by getModelFromHomology

84. glyceraldehyde-3-phosphate dehydrogenase, EC 1.2.1.12
   glyceraldehyde 3-phosphate + NAD + phosphate ⇌ 1,3-bisphospho-D-glycerate + H+ + NADH  (cytoplasm)
   Genes: RHTO0S_19e00408g or RHTO_01292 or RHTO_03746
   Rhea 10300; KEGG R01061; MetaNetX MNXR100040
   Note: Included by getModelFromHomology

85. diphosphoglyceromutase, EC 5.4.2.11
   1,3-bisphospho-D-glycerate ⇌ 2,3-bisphospho-D-glyceric acid + H+  (cytoplasm)
   Genes: RHTO_07773
   Rhea 17765; KEGG R01662; MetaNetX MNXR107112
   Note: Included by getModelFromHomology

86. phosphoglycerate kinase, EC 2.7.2.3
   1,3-bisphospho-D-glycerate + ADP ⇌ 3-phosphonato-D-glycerate(3-) + ATP  (cytoplasm)
   Genes: RHTO0S_30e00254g or RHTO_00033
   Rhea 14801; KEGG R01512; MetaNetX MNXR102538
   Note: Included by getModelFromHomology

87. phosphoglycerate dehydrogenase, EC 1.1.1.399, 1.1.1.95
   3-phosphonato-D-glycerate(3-) + NAD → 3-phospho-hydroxypyruvate + H+ + NADH  (cytoplasm)
   Genes: RHTO_00279 or RHTO_07093
   Rhea 12641; KEGG R01513; MetaNetX MNXR102527
   Note: Included by getModelFromHomology

88. phosphoglycerate mutase, EC 5.4.2.11
   3-phosphonato-D-glycerate(3-) ⇌ 2-phospho-D-glyceric acid  (cytoplasm)
   Genes: RHTO_04793 or RHTO_07535 or RHTO_07773
   Rhea 15901; KEGG R01518; MetaNetX MNXR102547
   Note: Included by getModelFromHomology

89. enolase, EC 4.2.1.11
   2-phospho-D-glyceric acid ⇌ H2O + phosphoenolpyruvate  (cytoplasm)
   Genes: RHTO_00323
   Rhea 10164; KEGG R00658; MetaNetX MNXR97932
   Note: Included by getModelFromHomology

90. pyruvate kinase, EC 2.7.1.40
   ADP + H+ + phosphoenolpyruvate → ATP + pyruvate  (cytoplasm)
   Genes: RHTO_01610
   Rhea 18157; KEGG R00200; MetaNetX MNXR103371
   Note: Included by getModelFromHomology

91. transketolase 1, EC 2.2.1.1
   D-xylulose 5-phosphate + ribose-5-phosphate ⇌ glyceraldehyde 3-phosphate + sedoheptulose 7-phosphate  (cytoplasm)
   Genes: RHTO_03248 or RHTO_03251
   KEGG R01641; MetaNetX MNXR104868;MNXR107105
   Note: Included by getModelFromHomology

92. triose-phosphate isomerase, EC 5.3.1.1
   dihydroxyacetone phosphate ⇌ glyceraldehyde 3-phosphate  (cytoplasm)
   Genes: RHTO_01329
   Rhea 18585; KEGG R01015; MetaNetX MNXR104918
   Note: Included by getModelFromHomology

93. phosphofructokinase (s7p), EC 2.7.1.11
   ATP + sedoheptulose 7-phosphate → ADP + H+ + sedoheptulose 1,7-bisphosphate  (cytoplasm)
   Genes: RHTO_00494
   Rhea 31443; KEGG R01843; MetaNetX MNXR102510
   Note: Included by getModelFromHomology

94. sedoheptulose bisphosphatase, EC 3.1.3.37
   sedoheptulose 1,7-bisphosphate → phosphate + sedoheptulose 7-phosphate  (cytoplasm)
   Genes: RHTO_05036
   Rhea 17461; KEGG R01845; MetaNetX MNXR104279
   Note: Included by getModelFromHomology

95. Imidazole-glycerol-3-phosphate synthase, EC 2.4.2.-, 4.1.3.-
   5-[(5-phospho-1-deoxy-D-ribulos-1-ylamino)methylideneamino]-1-(5-phospho-D-ribosyl)imidazole-4-carboxamide + L-glutamine → AICAR + D-erythro-1-(imidazol-4-yl)glycerol 3-phosphate + H+ + L-glutamate  (cytoplasm)
   Genes: RHTO_00280
   Rhea 24793; KEGG R04558; MetaNetX MNXR100811
   Note: Included by getModelFromHomology

96. imidazoleglycerol-phosphate dehydratase, EC 4.2.1.19
   D-erythro-1-(imidazol-4-yl)glycerol 3-phosphate → 3-(imidazol-4-yl)-2-oxopropyl dihydrogen phosphate + H2O  (cytoplasm)
   Genes: RHTO_02077
   Rhea 11040; KEGG R03457; MetaNetX MNXR100813
   Note: Included by getModelFromHomology

97. L-aminoadipate-semialdehyde dehydrogenase (NADPH), EC 1.2.1.31, 1.2.1.95, 2.7.8.7
   ATP + H+ + L-2-aminoadipate + NADPH → AMP + diphosphate + L-allysine + NADP(+)  (cytoplasm)
   Genes: RHTO_01494 and RHTO_06911
   Rhea 46936; MetaNetX MNXR95156
   Note: Identified by MENECO to produce biomass components

98. 4-hydroxy-L-threonine synthase, EC 4.2.3.1
   4-(phosphonooxy)-L-threonine + H2O → 4-hydroxy-L-threonine + phosphate  (cytoplasm)
   Genes: RHTO_03928
   Rhea 30659; KEGG R05086; MetaNetX MNXR95024
   Note: Included by getModelFromHomology

99. aspartate kinase, EC 2.7.2.4
   ATP + L-aspartate → 4-phospho-L-aspartate + ADP  (cytoplasm)
   Genes: RHTO_08097
   Rhea 23776; KEGG R00480; MetaNetX MNXR96085
   Note: Included by getModelFromHomology

100. aspartate-semialdehyde dehydrogenase, EC 1.2.1.11
   4-phospho-L-aspartate + H+ + NADPH → L-aspartate 4-semialdehyde + NADP(+) + phosphate  (cytoplasm)
   Genes: RHTO_06811
   Rhea 24284; KEGG R02291; MetaNetX MNXR96039
   Note: Included by getModelFromHomology

101. homoserine dehydrogenase (NADH), EC 1.1.1.3
   H+ + L-aspartate 4-semialdehyde + NADH → L-homoserine + NAD  (cytoplasm)
   Genes: RHTO_05802
   Rhea 15757; KEGG R01773; MetaNetX MNXR100735
   Note: Included by getModelFromHomology

102. homoserine kinase, EC 2.7.1.39
   ATP + L-homoserine → ADP + H+ + O-phospho-L-homoserine  (cytoplasm)
   Genes: RHTO_02013
   Rhea 13985; KEGG R01771; MetaNetX MNXR100737
   Note: Included by getModelFromHomology

103. threonine synthase, EC 4.2.3.1
   H2O + O-phospho-L-homoserine → L-threonine + phosphate  (cytoplasm)
   Genes: RHTO_03928
   Rhea 10840; KEGG R01466; MetaNetX MNXR104846
   Note: Included by getModelFromHomology

104. L-threonine deaminase, EC 4.3.1.17, 4.3.1.19
   L-threonine → 2-oxobutanoate + ammonium  (cytoplasm)
   Genes: RHTO_04169
   Rhea 22108; KEGG R00996; MetaNetX MNXR104714
   Note: Included by getModelFromHomology

105. threonine aldolase, EC 4.1.2.48
   L-threonine → acetaldehyde + L-glycine  (cytoplasm)
   Genes: RHTO_04175 or RHTO_05159
   Rhea 19625; KEGG R00751; MetaNetX MNXR104833
   Note: Included by getModelFromHomology

106. homoserine dehydrogenase (NADP), EC 1.1.1.3
   H+ + L-aspartate 4-semialdehyde + NADPH → L-homoserine + NADP(+)  (cytoplasm)
   Genes: RHTO_05802
   Rhea 15761; KEGG R01775; MetaNetX MNXR100734
   Note: Included by getModelFromHomology

107. citrate synthase, EC 2.3.3.1
   acetyl-CoA + H2O + oxaloacetate → citrate + CoA + H+  (mitochondrion)
   Genes: RHTO_06406
   Rhea 16845; KEGG R00351; MetaNetX MNXR96920
   Note: Manual curation

108. citrate to cis-aconitate(3-), EC 4.2.1.3
   citrate ⇌ cis-aconitate + H2O  (mitochondrion)
   Genes: RHTO_00539 or RHTO_08030
   Rhea 10228; KEGG R01325; MetaNetX MNXR95386
   Note: Included by getModelFromHomology

109. cis-aconitate(3-) to isocitrate, EC 4.2.1.3
   cis-aconitate + H2O ⇌ isocitrate  (mitochondrion)
   Genes: RHTO_00539 or RHTO_08030
   Rhea 22144; KEGG R01900; MetaNetX MNXR95387;MNXR115664
   Note: Included by getModelFromHomology

110. isocitrate dehydrogenase (NAD+), EC 1.1.1.41
   isocitrate + NAD → 2-oxoglutarate + CO2 + NADH  (mitochondrion)
   Genes: RHTO_01289 or RHTO_01290
   Rhea 23632; KEGG R00709; MetaNetX MNXR100782;MNXR115984
   Note: Manual curation

111. citrate to cis-aconitate(3-), cytoplasmic, EC 4.2.1.3
   citrate ⇌ cis-aconitate + H2O  (cytoplasm)
   Genes: RHTO_00539 or RHTO_08030
   Rhea 10228; KEGG R01325; MetaNetX MNXR95386
   Note: Included by getModelFromHomology

112. cis-aconitate(3-) to isocitrate, EC 4.2.1.3
   cis-aconitate + H2O ⇌ isocitrate  (cytoplasm)
   Genes: RHTO_00539 or RHTO_08030
   Rhea 22144; KEGG R01900; MetaNetX MNXR95387;MNXR115664
   Note: Included by getModelFromHomology

113. cysteine synthase, EC 2.5.1.47, 2.5.1.49
   hydrogen sulfide + O-acetyl-L-serine → acetate + H+ + L-cysteine  (cytoplasm)
   Genes: RHTO_02616
   Rhea 14829; KEGG R00897; MetaNetX MNXR97007
   Note: Included by getModelFromHomology

114. glycine hydroxymethyltransferase, EC 2.1.2.1
   L-serine + THF ⇌ 5,10-methylenetetrahydrofolate + H2O + L-glycine  (mitochondrion)
   Genes: RHTO_04131
   Rhea 15481; MetaNetX MNXR100142;MNXR124474
   Note: Included by getModelFromHomology

115. homocitrate synthase, EC 2.3.3.14
   2-oxoglutarate + acetyl-CoA + H2O → CoA + H+ + homocitrate  (nucleus)
   Genes: RHTO_06979
   Rhea 12929; KEGG R00271; MetaNetX MNXR106445;MNXR141692
   Note: Included by getModelFromHomology

116. isocitrate dehydrogenase (NADP+), peroxisomal, EC 1.1.1.42
   isocitrate + NADP(+) → 2-oxoglutarate + CO2 + NADPH  (peroxisome)
   Genes: RHTO_04315
   Rhea 19629; KEGG R00267; MetaNetX MNXR100781;MNXR115983
   Note: Included by getModelFromHomology

117. aspartate transaminase, EC 2.6.1.1
   2-oxoglutarate + L-aspartate ⇌ L-glutamate + oxaloacetate  (peroxisome)
   Genes: RHTO_00425
   Rhea 21824; KEGG R00355; MetaNetX MNXR96079
   Note: Included by getModelFromHomology

118. tyrosine transaminase, EC 2.6.1.1
   3-(4-hydroxyphenyl)pyruvate + L-glutamate → 2-oxoglutarate + L-tyrosine  (peroxisome)
   Genes: RHTO_00425
   Rhea 15093; KEGG R00734; MetaNetX MNXR105000
   Note: Included by getModelFromHomology

119. L-erythro-4-hydroxyglutamate:2-oxoglutarate aminotransferase, EC 2.6.1.1
   2-oxoglutarate + erythro-4-hydroxy-L-glutamic acid → 4-hydroxy-2-oxoglutarate + L-glutamate  (peroxisome)
   Genes: RHTO_00425
   MetaNetX MNXR97908
   Note: Included by getModelFromHomology

120. citrate synthase, peroxisomal, EC 2.3.3.16
   acetyl-CoA + H2O + oxaloacetate → citrate + CoA + H+  (peroxisome)
   Genes: RHTO_07345
   Rhea 16845; KEGG R00351; MetaNetX MNXR96920
   Note: Manual curation

121. L-allo-threonine aldolase, EC 4.1.2.48
   L-allothreonine → acetaldehyde + L-glycine  (cytoplasm)
   Genes: RHTO_04175 or RHTO_05159
   Rhea 26209; KEGG R06171; MetaNetX MNXR104834
   Note: Included by getModelFromHomology

122. L-hydroxyproline reductase (NADP), EC 1.5.1.2
   1-pyrroline-3-hydroxy-5-carboxylic acid + 2 H+ + NADPH → L-proline + NADP(+)  (cytoplasm)
   Genes: RHTO_04419
   Note: Included by getModelFromHomology

123. L-threonine deaminase, EC 4.3.1.19
   L-threonine → 2-oxobutanoate + ammonium  (mitochondrion)
   Genes: RHTO_06004
   Rhea 22108; KEGG R00996; MetaNetX MNXR104714
   Note: Included by getModelFromHomology

124. O-acetylhomoserine (thiol)-lyase, EC 2.5.1.47, 2.5.1.49
   methanethiol + O-acetyl-L-homoserine → acetate + H+ + L-methionine  (cytoplasm)
   Genes: RHTO_02616
   Rhea 10048; KEGG R00651; MetaNetX MNXR95634
   Note: Included by getModelFromHomology

125. O-acetylhomoserine (thiol)-lyase, EC 2.5.1.47, 2.5.1.49
   hydrogen sulfide + O-acetyl-L-homoserine → acetate + H+ + L-homocysteine  (cytoplasm)
   Genes: RHTO_02616
   Rhea 27822; KEGG R01287; MetaNetX MNXR95631;MNXR138035
   Note: Included by getModelFromHomology

126. pyrroline-5-carboxylate reductase, EC 1.5.1.2
   1-pyrroline-5-carboxylate + 2 H+ + NADPH → L-proline + NADP(+)  (cytoplasm)
   Genes: RHTO_04419
   Rhea 14109; KEGG R01251; MetaNetX MNXR102302;MNXR139030
   Note: Included by getModelFromHomology

127. ribose-5-phosphate isomerase, EC 5.3.1.6
   D-ribulose 5-phosphate ⇌ ribose-5-phosphate  (cytoplasm)
   Genes: RHTO_06311
   KEGG R01056; MetaNetX MNXR104084;MNXR106809
   Note: Included by getModelFromHomology

128. phosphoribosylpyrophosphate synthetase, EC 2.7.6.1
   ATP + ribose-5-phosphate → AMP + H+ + PRPP  (cytoplasm)
   Genes: RHTO_02591 or RHTO_04328
   KEGG R01049; MetaNetX MNXR103215;MNXR106802
   Note: Included by getModelFromHomology

129. ATP phosphoribosyltransferase, EC 2.4.2.17
   ATP + PRPP → 5-phosphoribosyl-ATP + diphosphate  (cytoplasm)
   Genes: RHTO_07750
   Rhea 18473; KEGG R01071; MetaNetX MNXR96132;MNXR139023
   Note: Included by getModelFromHomology

130. phosphoribosyl-ATP pyrophosphatase, EC 1.1.1.23, 3.5.4.19, 3.6.1.31
   5-phosphoribosyl-ATP + H2O → 1-(5-phosphoribosyl)-5'-AMP + diphosphate + H+  (cytoplasm)
   Genes: RHTO_00514
   Rhea 22828; KEGG R04035; MetaNetX MNXR103155;MNXR139237
   Note: Included by getModelFromHomology

131. phosphoribosyl-AMP cyclohydrolase, EC 1.1.1.23, 3.5.4.19, 3.6.1.31
   1-(5-phosphoribosyl)-5'-AMP + H2O → 1-(5-phospho-D-ribosyl)-5-[(5-phospho-D-ribosylamino)methylideneamino]imidazole-4-carboxamide  (cytoplasm)
   Genes: RHTO_00514
   Rhea 20049; KEGG R04037; MetaNetX MNXR103154
   Note: Included by getModelFromHomology

132. 1-(5-phosphoribosyl)-5-[(5-phosphoribosylamino)methylideneamino)imidazole-4-carboxamide isomerase, EC 5.3.1.16
   1-(5-phospho-D-ribosyl)-5-[(5-phospho-D-ribosylamino)methylideneamino]imidazole-4-carboxamide → 5-[(5-phospho-1-deoxy-D-ribulos-1-ylamino)methylideneamino]-1-(5-phospho-D-ribosyl)imidazole-4-carboxamide  (cytoplasm)
   Genes: RHTO_00551
   Rhea 15469; KEGG R04640; MetaNetX MNXR103169
   Note: Included by getModelFromHomology

133. ribulose 5-phosphate 3-epimerase, EC 5.1.3.1
   D-ribulose 5-phosphate ⇌ D-xylulose 5-phosphate  (cytoplasm)
   Genes: RHTO_05984
   Rhea 13677; KEGG R01529; MetaNetX MNXR104083
   Note: Included by getModelFromHomology

134. raffinose invertase, EC 5.3.1.16
   raffinose → D-fructose + melibiose  (extracellular)
   Genes: RHTO_00551
   KEGG R02410;R06100; MetaNetX MNXR138738;MNXR139103
   Note: Included by getModelFromHomology

135. arginase, EC 3.5.3.1
   H2O + L-arginine → ornithine + urea  (cytoplasm)
   Genes: RHTO_05160
   Rhea 20569; KEGG R00551; MetaNetX MNXR95945
   Note: Included by getModelFromHomology

136. ornithine carbamoyltransferase, EC 2.1.3.3
   carbamoyl phosphate + ornithine → H+ + L-citrulline + phosphate  (cytoplasm)
   Genes: RHTO_06326
   Rhea 19513; KEGG R01398; MetaNetX MNXR102137;MNXR141874
   Note: Included by getModelFromHomology

137. argininosuccinate synthase, EC 6.3.4.5
   ATP + L-aspartate + L-citrulline ⇌ (N(omega)-L-arginino)succinic acid + AMP + diphosphate + H+  (cytoplasm)
   Genes: RHTO_05147
   Rhea 10932; KEGG R01954; MetaNetX MNXR95949;MNXR138060;MNXR141914
   Note: Included by getModelFromHomology

138. argininosuccinate lyase, EC 4.3.2.1
   (N(omega)-L-arginino)succinic acid ⇌ fumarate + L-arginine  (cytoplasm)
   Genes: RHTO_00558
   Rhea 24020; KEGG R01086; MetaNetX MNXR95948;MNXR138059
   Note: Included by getModelFromHomology

Genes: RHTO_00551, RHTO_03988, RHTO_03298, RHTO_07353, RHTO_02272, RHTO_03757, RHTO_07040, RHTO_03109, RHTO_05318, RHTO_06409, RHTO_05760, RHTO_08045, RHTO_01057, RHTO_07196, RHTO_03928, RHTO_07691, RHTO_04566, RHTO_01392, RHTO_07003, RHTO_07763, RHTO_02730, RHTO_02564, RHTO_05160, RHTO_00558, RHTO_05147, RHTO_08097, RHTO_00425, RHTO_01027, RHTO_06811, RHTO_07750, RHTO_03895, RHTO_05784, RHTO_00539, RHTO_08030, RHTO_06406, RHTO_07345, RHTO_02122, RHTO_00024, RHTO_01498, RHTO_00815, RHTO_02616, RHTO_03043, RHTO_06694, RHTO_08062, RHTO_07773, RHTO_00323, RHTO_02811, RHTO_00025, RHTO_05993, RHTO_00673, RHTO0S_19e00408g, RHTO_01292, RHTO_03746, RHTO_04131, RHTO_00518, RHTO_06924, RHTO_06254, RHTO_06979, RHTO_06717, RHTO_05802, RHTO_02013, RHTO_00280, RHTO_02077, RHTO_01289, RHTO_01290, RHTO_04315, RHTO_04103, RHTO_04175, RHTO_05159, RHTO_01494, RHTO_06911, RHTO_04419, RHTO_04169, RHTO_06004, RHTO_07080, RHTO_05134, RHTO_06326, RHTO_00143, RHTO_07034, RHTO_00494, RHTO_00279, RHTO_07093, RHTO0S_30e00254g, RHTO_00033, RHTO_04793, RHTO_07535, RHTO_00514, RHTO_02591, RHTO_04328, RHTO_03868, RHTO_03027, RHTO_03474, RHTO_01350, RHTO_01732, RHTO_02628, RHTO_01610, RHTO_06311, RHTO_05984, RHTO_03579, RHTO_04540, RHTO_06955, RHTO_03248, RHTO_03251, RHTO_01329, RHTO_04213, RHTO_04214, RHTO_05036